One subsystem of Path2Models BMID000000140730, a genome-scale metabolic model of Staphylococcus aureus (strain ED98): 24 reactions and 24 genes.
The model assigns no subsystems; reactions are grouped by the KEGG pathway of their KEGG reaction, so a group may be only a fragment of its pathway. Arrows are two-way because the pipeline did not curate directions.

reaction | equation | compartment | EC | gene rule | PMID
10-Formyltetrahydrofolate:L-methionyl-tRNA N-formyltransferase | (6S)-5,6,7,8-tetrahydrofolate + N-formylmethionyl-tRNA(fMet) <-> 10-formyltetrahydrofolate(2-) + Met-tRNA(Met) | intracellular | 2.1.2.9 | SAAV_1188 | -
L-Methionine:tRNAMet ligase (AMP-forming) | H(+) + diphosphate(3-) + AMP + Met-tRNA(Met) <-> ATP + L-methionine zwitterion + tRNA(Met) | intracellular | 6.1.1.10 | SAAV_0437 | -
L-Cysteine:tRNA(Cys) ligase (AMP-forming) | H(+) + ATP + L-cysteine zwitterion + tRNA(Cys) <-> diphosphate(3-) + AMP + L-cysteinyl-tRNA(Cys) | intracellular | 6.1.1.16 | SAAV_0491 | -
L-Isoleucine:tRNA(Ile) ligase (AMP-forming) | H(+) + diphosphate(3-) + AMP + L-isoleucyl-tRNA(Ile) <-> L-isoleucine zwitterion + ATP + tRNA(Ile) | intracellular | 6.1.1.5 | SAAV_1165 | -
L-Asparagine:tRNA(Asn) ligase (AMP-forming) | H(+) + diphosphate(3-) + AMP + Asn-tRNA(Asn) <-> L-asparagine zwitterion + ATP + tRNA(Asn) | intracellular | 6.1.1.22 | SAAV_1441 | -
L-Histidine:tRNA(His) ligase (AMP-forming) | H(+) + diphosphate(3-) + AMP + L-histidyl-tRNA(His) <-> L-histidine zwitterion + ATP + tRNA(His) | intracellular | 6.1.1.21 | SAAV_1624 | -
L-Phenylalanine:tRNA(Ala) ligase (AMP-forming) | H(+) + diphosphate(3-) + AMP + L-phenylalanyl-tRNA(Phe) <-> ATP + tRNA(Phe) + L-phenylalanine | intracellular | 6.1.1.20 | SAAV_1105 or SAAV_1106 | -
L-Arginine:tRNA(Arg) ligase (AMP-forming) | 2 H(+) + diphosphate(3-) + AMP + Arg-tRNA(Arg) <-> ATP + L-argininium(1+) + tRNA(Arg) | intracellular | 6.1.1.19 | SAAV_0571 | -
glycine:tRNA(Gly) ligase (AMP-forming) | H(+) + diphosphate(3-) + AMP + glycyl-tRNA(Gly) <-> glycine + ATP + tRNA(Gly) | intracellular | 6.1.1.14 | SAAV_1557 | -
L-Aspartate:tRNA(Asp) ligase (AMP-forming) | ATP + L-aspartate(1-) + tRNA(Asp) <-> diphosphate(3-) + AMP + L-aspartyl-tRNA(Asn) | intracellular | 6.1.1.12, 6.1.1.23 | SAAV_1623 | -
Asp-tRNA(Asn):L-glutamine amido-ligase (ADP-forming) | H2O + ATP + L-glutamine zwitterion + L-aspartyl-tRNA(Asn) <-> 2 H(+) + ADP + L-glutamate + Asn-tRNA(Asn) + phosphate | intracellular | 6.3.5.6 | SAAV_1965 or SAAV_1966 or SAAV_1967 | -
Glu-tRNA(Gln):L-glutamine amido-ligase(ADP-forming) | H2O + ATP + L-glutamine zwitterion + L-glutamyl-tRNA(Glu) <-> 2 H(+) + ADP + L-glutamate + Gln-tRNA(Gln) + phosphate | intracellular | 6.3.5.7 | SAAV_1965 or SAAV_1966 or SAAV_1967 | -
L-Glutamate:tRNA(Gln) ligase (AMP-forming) | H(+) + ATP + tRNA(Gln) + L-glutamate <-> diphosphate(3-) + AMP + L-glutamyl-tRNA(Glu) | intracellular | 6.1.1.24 | SAAV_0489 | -
L-glutamate:tRNA(Glu) ligase (AMP-forming) | ATP + L-glutamate + tRNA(Glu) <-> diphosphate(3-) + AMP + L-glutamyl-tRNA(Glu) | intracellular | 6.1.1.17, 6.1.1.24 | SAAV_0489 | -
L-Serine:tRNA(Ser) ligase (AMP-forming) | H(+) + diphosphate(3-) + AMP + L-seryl-tRNA(Ser) <-> ATP + L-serine + tRNA(Ser) | intracellular | 6.1.1.11 | SAAV_0010 | -
L-serine:tRNASec ligase (AMP-forming) | H(+) + ATP + L-serine + tRNA(Sec) <-> diphosphate(3-) + AMP + L-seryl-tRNA(Sec) | intracellular | 6.1.1.11 | SAAV_0010 | -
L-Valine:tRNAVal ligase (AMP-forming) | H(+) + diphosphate(3-) + AMP + L-valyl-tRNA(Val) <-> L-valine zwitterion + ATP + tRNA(Val) | intracellular | 6.1.1.9 | SAAV_1649 | -
L-Alanine:tRNA(Ala) ligase (AMP-forming) | H(+) + diphosphate(3-) + AMP + Ala-tRNA(Ala) <-> ATP + L-alanine zwitterion + tRNA(Ala) | intracellular | 6.1.1.7 | SAAV_1610 | -
L-Lysine:tRNALys ligase (AMP-forming) | H(+) + ATP + L-lysinium(1+) + MNXM95609 <-> diphosphate(3-) + AMP + L-lysyl-tRNA(Lys) | intracellular | 6.1.1.6 | SAAV_0465 | -
L-Leucine:tRNA(Leu) ligase (AMP-forming) | H(+) + diphosphate(3-) + AMP + Leu-tRNA(Leu) <-> L-leucine zwitterion + ATP + tRNA(Leu) | intracellular | 6.1.1.4 | SAAV_1768 | -
L-Threonine:tRNA(Thr) ligase (AMP-forming) | H(+) + diphosphate(3-) + AMP + L-threonyl-tRNA(Thr) <-> L-threonine zwitterion + ATP + tRNA(Thr) | intracellular | 6.1.1.3 | SAAV_1672 | -
L-Tryptophan -tRNA(Trp) ligase (AMP-forming) | H(+) + diphosphate(3-) + AMP + L-tryptophyl-tRNA(Trp) <-> ATP + tRNA(Trp) + L-tryptophan zwitterion | intracellular | 6.1.1.2 | SAAV_0957 | -
L-Tyrosine:tRNA(Tyr) ligase (AMP-forming) | H(+) + diphosphate(3-) + AMP + L-tyrosyl-tRNA(Tyr) <-> ATP + L-tyrosine zwitterion + tRNA(Tyr) | intracellular | 6.1.1.1 | SAAV_1739 | -
L-proline:tRNA(Pro) ligase (AMP-forming) | H(+) + diphosphate(3-) + AMP + L-prolyl-tRNA(Pro) <-> L-proline + ATP + tRNA(Pro) | intracellular | 6.1.1.15 | SAAV_1238 | -

Genes: SAAV_1188, SAAV_1165, SAAV_1441, SAAV_1624, SAAV_1105, SAAV_1106, SAAV_0571, SAAV_0491, SAAV_1557, SAAV_1623, SAAV_0010, SAAV_0437, SAAV_1649, SAAV_1610, SAAV_0465, SAAV_1768, SAAV_1672, SAAV_0957, SAAV_1739, SAAV_1238, SAAV_1965, SAAV_1966, SAAV_1967, SAAV_0489

Subsystem: Aminoacyl-tRNA biosynthesis